EICOSANOID METABOLISM in an organism or community that the file does not name
Subsystem of iCHO_K1_used (KontoravdiLab/Bilevel-strain-design), a genome-scale metabolic model of an organism or community that the file does not name. It holds 19 reactions and 8 genes.

reaction | equation | compartment | EC | gene rule | PMID
LTA4H: Leukotriene A-4 hydrolase | H2O + leukotriene A4(1-) => leukotriene B4(1-) | cytosol | 3.3.2.6 | 100753500 | -
PGS: Prostaglandin G/H synthase | 2 O2 + H+ + NADPH(-4) + arachidonate => NADP(-3) + H2O + prostaglandin H2(1-) | cytosol | - | (100751220) or (100770867) | -
PGESc: Prostaglandin E synthase | prostaglandin H2(1-) <=> prostaglandin E2(1-) | cytosol | 5.3.99.3 | 100774202 | -
CBR2: Carbonyl reductase [NADPH] 1 | H+ + NADPH(-4) + prostaglandin E2(1-) => NADP(-3) + prostaglandin F2alpha(1-) | cytosol | 1.1.1.189 | (100689020) or (103163344) or (100752270) or (100689019) | -
RE2069C: RE2069 | prostaglandin E2(1-) <=> H2O + prostaglandin-b2 | cytosol | - | - | -
RE3567C: RE3567 | prostaglandin-c2 <=> prostaglandin-b2 | cytosol | - | - | -
RE3011R: RE3011 | NAD(1-) + 20-hydroxy-leukotriene B4(1-) <=> H+ + NADH(2-) + 20-oxo-leukotriene B4 | endoplasmic reticulum | - | - | -
RE3012R: RE3012 | H2O + NAD(1-) + 20-oxo-leukotriene B4 <=> 2 H+ + NADH(2-) + w-carboxy leukotriene B4 | endoplasmic reticulum | - | - | -
P450LTB4r: cytochrome p450 leukotriene B4 | NADPH(-4) + 1.5 O2 + 20-hydroxy-leukotriene B4(1-) => 2 H2O + NADP(-3) + w-carboxy leukotriene B4 | endoplasmic reticulum | - | - | -
LTC4CP: Leukotriene C4 carboxypeptidase | H2O + leukotriene C4(2-) <=> Glycine + leukotriene F4 | cytosol | - | - | -
LTD4DP: Leukotriene D4 dipeptidase | H2O + leukotriene D4(1-) <=> Glycine + leukotriene E4(1-) | cytosol | 3.4.14.6 | - | -
GGT6: Gamma-glutamyltransferase | L-glutamate(1-) + leukotriene E4(1-) <=> H2O + leukotriene F4 | cytosol | 2.3.2.- | - | -
RE2079R: RE2079 | prostaglandin D2(1-) <=> H2O + Prostaglandin J2 | endoplasmic reticulum | - | - | -
RE3421R: RE3421 | Prostaglandin J2 <=> delta12-Prostaglandin J2 | endoplasmic reticulum | - | - | -
RE3524R: RE3524 | prostaglandin D2(1-) <=> H2O + delta12-Prostaglandin J2 | endoplasmic reticulum | - | - | -
RE3566C: RE3566 | Prostaglandin A2 <=> prostaglandin-c2 | cytosol | - | - | -
RE3568C: RE3568 | prostaglandin E1(1-) <=> H2O + prostaglandin A1(1-) | cytosol | - | - | -
RE3556C: RE3556 | prostaglandin A1(1-) <=> prostaglandin C1(1-) | cytosol | 5.3.3.9 | - | -
RE3565C: RE3565 | prostaglandin C1(1-) <=> prostaglandin-b1 | cytosol | - | - | -